Lysine biosynthesis in Ethanoligenens harbinense (strain DSM 18485 / JCM 12961 / CGMCC 1.5033 / YUAN-3)
Subsystem of Path2Models BMID000000140626, a genome-scale metabolic model of Ethanoligenens harbinense (strain DSM 18485 / JCM 12961 / CGMCC 1.5033 / YUAN-3). It holds 20 reactions and 29 genes.
The model assigns no subsystems; reactions are grouped by the KEGG pathway of their KEGG reaction, so a group may be only a fragment of its pathway. Arrows are two-way because the pipeline did not curate directions.

1. ATP:L-aspartate 4-phosphotransferase (MNXR861_i), EC 2.7.2.4
   ATP + L-aspartate(1-) <=> 4-phosphonato-L-aspartic acid(2-) + ADP  (intracellular)
   Genes: Ethha_2765 or MetaCyc_GIWT_2830_MONOMER

2. L-Aspartate-4-semialdehyde:NADP+ oxidoreductase (phosphorylating) (MNXR832_i), EC 1.2.1.11
   H(+) + 4-phosphonato-L-aspartic acid(2-) + NADPH <=> L-aspartate 4-semialdehyde + NADP(+) + phosphate  (intracellular)
   Genes: Ethha_1424 or MetaCyc_GIWT_1461_MONOMER

3. L-Homoserine:NAD+ oxidoreductase (MNXR3044_i), EC 1.1.1.3
   H(+) + NADH(2-) + L-aspartate 4-semialdehyde <=> L-homoserine zwitterion + NAD(+)  (intracellular)
   Genes: Ethha_2767

4. L-homoserine:NADP+ oxidoreductase (MNXR3045_i), EC 1.1.1.3
   H(+) + L-aspartate 4-semialdehyde + NADPH <=> L-homoserine zwitterion + NADP(+)  (intracellular)
   Genes: Ethha_2767 or MetaCyc_GIWT_2832_MONOMER

5. 2,3,4,5-Tetrahydrodipicolinate:NADP+ oxidoreductase (MNXR1556_i), EC 1.3.1.26
   H(+) + NADPH + (S)-2,3-dihydrodipicolinate <=> (S)-2,3,4,5-tetrahydrodipicolinate(2-) + NADP(+)  (intracellular)
   Genes: Ethha_1426

6. LL-2,6-diaminoheptanedioate:2-oxoglutarate aminotransferase (MNXR33992_i), EC 2.6.1.83
   H(+) + H2O + (S)-2,3,4,5-tetrahydrodipicolinate(2-) + L-glutamate <=> 2-oxoglutarate + (2S,6S)-2,6-diaminopimelic acid dizwitterion  (intracellular)
   Genes: Ethha_0920 or MetaCyc_GIWT_944_MONOMER

7. N-Succinyl-LL-2,6-diaminoheptanedioate amidohydrolase (MNXR4792_i), EC 3.5.1.18
   succinate(2-) + (2S,6S)-2,6-diaminopimelic acid dizwitterion <=> N-(3-carboxylatopropionyl)-LL-2,6-diaminopimelate(2-) + H2O  (intracellular)
   Genes: Ethha_1029

8. N-Succinyl-L-2,6-diaminoheptanedioate:2-oxoglutarate amino-transferase (MNXR32377_i), EC 2.6.1.17
   L-2-succinylamino-6-oxoheptanedioate(3-) + L-glutamate <=> N-(3-carboxylatopropionyl)-LL-2,6-diaminopimelate(2-) + 2-oxoglutarate  (intracellular)
   Genes: Ethha_0144

9. N6-(L-1,3-Dicarboxypropyl)-L-lysine:NAD+ oxidoreductase (L-lysine-forming) (MNXR4761_i), EC 1.5.1.7
   H2O + L-saccharopine + NAD(+) <=> H(+) + NADH(2-) + 2-oxoglutarate + L-lysinium(1+)  (intracellular)
   Genes: Ethha_0734

10. L-2-aminoadipate:2-oxoglutarate aminotransferase (MNXR30562_i), EC 2.6.1.39
   2-oxoglutarate + L-2-aminoadipate <=> 2-oxoadipate(2-) + L-glutamate  (intracellular)
   Genes: Ethha_0604

11. acetyl-CoA:2-oxoglutarate C-acetyltransferase (thioester-hydrolysing, carboxymethyl forming) (MNXR2925_i), EC 2.3.3.14, 4.1.3.21
   H2O + 2-oxoglutarate + acetyl-CoA(4-) <=> H(+) + (2R)-homocitrate + CoA  (intracellular)
   Genes: Ethha_1558 or Ethha_2320 or MetaCyc_GIWT_2375_MONOMER

12. 2-Hydroxybutane-1,2,4-tricarboxylate hydro-lyase (MNXR3441_i), EC 4.2.1.114, 4.2.1.36, 4.2.1.79
   H2O + but-1-ene-1,2,4-tricarboxylate <=> (2R)-homocitrate  (intracellular)
   Genes: Ethha_1388

13. meso-2,6-diaminoheptanedioate carboxy-lyase (L-lysine-forming) (MNXR1430_i), EC 4.1.1.20
   H(+) + meso-2,6-diaminopimelic acid dizwitterion <=> CO(2) + L-lysinium(1+)  (intracellular)
   Genes: Ethha_0444 or MetaCyc_GIWT_457_MONOMER

14. 2,3,4,5-Tetrahydrodipicolinate:NAD+ oxidoreductase (MNXR15595_i), EC 1.3.1.26
   H(+) + NADH(2-) + (S)-2,3-dihydrodipicolinate <=> (S)-2,3,4,5-tetrahydrodipicolinate(2-) + NAD(+)  (intracellular)
   Genes: Ethha_1426

15. R04336 (MNXR15641_i), EC 3.5.99.-
   H(+) + H2O + (S)-2,3,4,5-tetrahydrodipicolinate(2-) <=> (S)-2-amino-6-oxopimelate  (intracellular)

16. LL-2,6-Diaminoheptanedioate 2-epimerase (MNXR1432_i), EC 5.1.1.7
   (2S,6S)-2,6-diaminopimelic acid dizwitterion <=> meso-2,6-diaminopimelic acid dizwitterion  (intracellular)
   Genes: Ethha_0919 or MetaCyc_GIWT_943_MONOMER

17. UDP-N-acetylmuramoyl-L-alanyl-D-glutamate:(L)-meso-2,6-diaminoheptanedioate gamma-ligase (ADP-forming) (MNXR5186_i), EC 6.3.2.13
   H(+) + UDP-N-acetylmuramoyl-L-alanyl-D-gamma-glutamyl-meso-2,6-diaminoheptanedioate(4-) + ADP + phosphate <=> ATP + meso-2,6-diaminopimelic acid dizwitterion + UDP-N-acetylmuramoyl-L-alanyl-D-glutamate(4-)  (intracellular)
   Genes: Ethha_2055 or MetaCyc_GIWT_2097_MONOMER

18. N6-Acetyl-LL-2,6-diaminoheptanedioate amidohydrolase (MNXR6536_i), EC 3.5.1.47
   acetate + (2S,6S)-2,6-diaminopimelic acid dizwitterion <=> N-acetyl-LL-2,6-diaminopimelate(1-) + H2O  (intracellular)
   Genes: MetaCyc_GIWT_2295_MONOMER

19. L-aspartate-4-semialdehyde hydro-lyase [adding pyruvate and cyclizing; (2S,4S)-4-hydroxy-2,3,4,5-tetrahydrodipicolinate-forming] (MNXR61396_i), EC 4.3.3.-, 4.3.3.7
   pyruvate + L-aspartate 4-semialdehyde <=> H(+) + H2O + (4S)-4-hydroxy-2,3,4,5-tetrahydro-(2S)-dipicolinate  (intracellular)
   Genes: Ethha_1425 or MetaCyc_GIWT_151_MONOMER or MetaCyc_GIWT_1462_MONOMER

20. UDP-N-acetylmuramoyl-L-alanyl-D-glutamyl-meso-2,6-diaminoheptanedioate:D-alanyl-D-alanine ligase(ADP-forming) (MNXR5251_i), EC 6.3.2.10, 6.3.2.15
   H(+) + UDP-N-acetylmuramoyl-L-alanyl-D-glutamyl-6-carboxy-L-lysyl-D-alanyl-D-alanine + ADP + phosphate <=> UDP-N-acetylmuramoyl-L-alanyl-D-gamma-glutamyl-meso-2,6-diaminoheptanedioate(4-) + ATP + D-alanyl-D-alanine  (intracellular)
   Genes: Ethha_2054 or MetaCyc_GIWT_2096_MONOMER